Metabolic pathways - Burkholderia pseudomallei BPC006 (part 5 of 5)
KEGG pathway bpq01100
Organism: Burkholderia pseudomallei BPC006 (Prokaryotes > Bacteria > Betaproteobacteria > Burkholderia)
Genes are placed on KEGG's reference pathway by orthology. The organism may not use every step.
Only part of this genome's gene assignments is listed here.

Further reactions:
* Thymidine <=> dTMP. dTMP + H2O <=> Thymidine + Orthophosphate (R01569, EC 3.1.3.5). Catalysed by 5'/3'-nucleotidase: BPC006_I2283.
* 3-Hydroxypimeloyl-CoA <=> 3-Oxopimeloyl-CoA. 3-Hydroxypimeloyl-CoA + NAD+ <=> 3-Oxopimeloyl-CoA + NADH + H+ (R05305, EC 1.1.1.35). Catalysed by 3-hydroxyacyl-CoA dehydrogenase / enoyl-CoA hydratase / 3-hydroxybutyryl-CoA epimerase: BPC006_I0072; 3-hydroxyacyl-CoA dehydrogenase: BPC006_I0456, BPC006_I0683, BPC006_I2376.
* 3-Oxopimeloyl-CoA <=> Glutaryl-CoA. 3-Oxopimeloyl-CoA + CoA <=> Glutaryl-CoA + Acetyl-CoA (R05586, EC 2.3.1.16). Catalysed by acetyl-CoA acyltransferase: BPC006_I0684.
* Biotin <=> Biotinyl-5'-AMP. ATP + Biotin <=> Diphosphate + Biotinyl-5'-AMP (R01074, EC 6.3.4.15). Catalysed by BirA family transcriptional regulator, biotin operon repressor / biotin---[acetyl-CoA-carboxylase] ligase: BPC006_I0432.
* Biotinyl-5'-AMP <=> Holo-[carboxylase]. Biotinyl-5'-AMP + Apo-[carboxylase] <=> AMP + Holo-[carboxylase] (R05145, EC 6.3.4.15). Catalysed by BirA family transcriptional regulator, biotin operon repressor / biotin---[acetyl-CoA-carboxylase] ligase: BPC006_I0432.
* (S)-Allantoin <=> (R)(-)-Allantoin (R03925, EC 5.1.99.3). Catalysed by allantoin racemase: BPC006_I2477.
* (S)-Ureidoglycolate <=> Urea. (S)-Ureidoglycolate <=> Glyoxylate + Urea (R00776, EC 4.3.2.3). Catalysed by ureidoglycolate lyase: BPC006_I2473, BPC006_I3504.
* Urea <=> HCO3-. Urea + 2 H2O <=> HCO3- + 2 Ammonia (R13420, EC 3.5.1.5). Catalysed by urease subunit alpha: BPC006_I3156; urease subunit beta: BPC006_I3155; urease subunit gamma: BPC006_I3154.
* HCO3- <=> CO2. HCO3- + H+ <=> CO2 + H2O (R10092, EC 4.2.1.1). Catalysed by carbonic anhydrase: BPC006_I1333.
* Maltose <=> D-Glucose. Amylose + n D-Glucose <=> n Maltose (R05196, EC 2.4.1.25). Catalysed by 4-alpha-glucanotransferase: BPC006_I1610.
* 4a-Hydroxytetrahydrobiopterin <=> Dihydrobiopterin. 4a-Hydroxytetrahydrobiopterin <=> Dihydrobiopterin + H2O (R04734, EC 4.2.1.96). Catalysed by 4a-hydroxytetrahydrobiopterin dehydratase: BPC006_I4109.
* Naringenin <=> Naringenin 7-O-beta-D-glucoside. Naringenin 7-O-beta-D-glucoside + H2O <=> Naringenin + beta-D-Glucose (R13081, EC 3.2.1.21). Catalysed by beta-glucosidase: BPC006_II2223.
* (S)-4-Hydroxymandelonitrile <=> Dhurrin. Dhurrin + H2O <=> (S)-4-Hydroxymandelonitrile + beta-D-Glucose (R10035, EC 3.2.1.21). Catalysed by beta-glucosidase: BPC006_II2223.
* Sphinganine 1-phosphate <=> Ethanolamine phosphate. Sphinganine 1-phosphate <=> Ethanolamine phosphate + Hexadecanal (R02464, EC 4.1.2.27). Catalysed by sphinganine-1-phosphate aldolase: BPC006_II2728.
* Formaldehyde <=> Formate. Formaldehyde + NAD+ + H2O <=> Formate + NADH + H+ (R00604, EC 1.2.1.46). Catalysed by glutathione-independent formaldehyde dehydrogenase: BPC006_II0783.
* S-(Hydroxymethyl)glutathione <=> S-Formylglutathione. S-(Hydroxymethyl)glutathione + NAD+ <=> S-Formylglutathione + NADH + H+ (R06983, EC 1.1.1.284). Catalysed by S-(hydroxymethyl)glutathione dehydrogenase / alcohol dehydrogenase: BPC006_I0856.
* S-Formylglutathione <=> Formate. S-Formylglutathione + H2O <=> Formate + Glutathione (R00527, EC 3.1.2.12). Catalysed by S-formylglutathione hydrolase: BPC006_I0857.
* 5-Oxoproline <=> L-Glutamate. ATP + 5-Oxoproline + 2 H2O <=> ADP + Orthophosphate + L-Glutamate (R00251, EC 3.5.2.9). Catalysed by 5-oxoprolinase (ATP-hydrolysing) subunit B: BPC006_I0251.
* Propanoate <=> Propanoyl-CoA. ATP + Propanoate + CoA <=> AMP + Diphosphate + Propanoyl-CoA (R00925, EC 6.2.1.1). Catalysed by acetyl-CoA synthetase: BPC006_I1586, BPC006_II0504, BPC006_II0874.
* Propanoate <=> Propanoyl phosphate. ATP + Propanoate <=> ADP + Propanoyl phosphate (R01353, EC 2.7.2.1). Catalysed by acetate kinase: BPC006_II2619.
* D-Tagatose 6-phosphate <=> D-Tagatose 1,6-bisphosphate. D-Tagatose 6-phosphate + ATP <=> D-Tagatose 1,6-bisphosphate + ADP (R03236, EC 2.7.1.11). Catalysed by 6-phosphofructokinase 2: BPC006_II2620.
* D-Tagatose 1,6-bisphosphate <=> D-Glyceraldehyde 3-phosphate. D-Tagatose 1,6-bisphosphate <=> Glycerone phosphate + D-Glyceraldehyde 3-phosphate (R01069, EC 4.1.2.40). Catalysed by D-tagatose-1,6-bisphosphate aldolase subunit GatZ/KbaZ: BPC006_I0864.
* D-Tagatose 6-phosphate <=> D-Tagatose 1,6-bisphosphate. CTP + D-Tagatose 6-phosphate <=> CDP + D-Tagatose 1,6-bisphosphate (R03237, EC 2.7.1.11). Catalysed by 6-phosphofructokinase 2: BPC006_II2620.
* D-Tagatose 6-phosphate <=> D-Tagatose 1,6-bisphosphate. UTP + D-Tagatose 6-phosphate <=> UDP + D-Tagatose 1,6-bisphosphate (R03238, EC 2.7.1.11). Catalysed by 6-phosphofructokinase 2: BPC006_II2620.
* D-Tagatose 6-phosphate <=> D-Tagatose 1,6-bisphosphate. ITP + D-Tagatose 6-phosphate <=> IDP + D-Tagatose 1,6-bisphosphate (R03239, EC 2.7.1.11). Catalysed by 6-phosphofructokinase 2: BPC006_II2620.
* 4-Aminobutyraldehyde <=> 4-Aminobutanoate. 4-Aminobutyraldehyde + NADP+ + H2O <=> 4-Aminobutanoate + NADPH + H+ (R01986, EC 1.2.1.3). Catalysed by aldehyde dehydrogenase (NAD+): BPC006_I1073, BPC006_I2229.
* 4-Aminobutyraldehyde <=> 4-Aminobutanoate. 4-Aminobutyraldehyde + NAD+ + H2O <=> 4-Aminobutanoate + NADH + H+ (R02549, EC 1.2.1.3). Catalysed by aldehyde dehydrogenase (NAD+): BPC006_I1073, BPC006_I2229.
* 3,4-Dihydroxymandelaldehyde <=> 3,4-Dihydroxyphenylethyleneglycol. 3,4-Dihydroxyphenylethyleneglycol + NAD+ <=> 3,4-Dihydroxymandelaldehyde + NADH + H+ (R04880, EC 1.1.1.1). Catalysed by S-(hydroxymethyl)glutathione dehydrogenase / alcohol dehydrogenase: BPC006_I0856; alcohol dehydrogenase, propanol-preferring: BPC006_II2567, BPC006_II2604; alcohol dehydrogenase: BPC006_I2143.
* sn-Glycerol 3-phosphate <=> Glycerol. ATP + Glycerol <=> ADP + sn-Glycerol 3-phosphate (R00847, EC 2.7.1.30). Catalysed by glycerol kinase: BPC006_I0726.
* sn-Glycerol 3-phosphate <=> 1-Acyl-sn-glycerol 3-phosphate. Acyl phosphate + sn-Glycerol 3-phosphate <=> 1-Acyl-sn-glycerol 3-phosphate + Orthophosphate (R12241, EC 2.3.1.275). Catalysed by acyl phosphate:glycerol-3-phosphate acyltransferase: BPC006_I0906.
* N-Acetyl-D-glucosamine 6-phosphate <=> D-Glucosamine 6-phosphate. N-Acetyl-D-glucosamine 6-phosphate + H2O <=> D-Glucosamine 6-phosphate + Acetate (R02059, EC 3.5.1.25). Catalysed by N-acetylglucosamine-6-phosphate deacetylase: BPC006_I0541.
* Globotriaosylceramide <=> Globoside. H2O + Globoside <=> N-Acetyl-D-galactosamine + Globotriaosylceramide (R05963, EC 3.2.1.52). Catalysed by hexosaminidase: BPC006_I0547.
* GM3 <=> GM2. GM2 + H2O <=> GM3 + N-Acetyl-D-galactosamine (R06004, EC 3.2.1.52). Catalysed by hexosaminidase: BPC006_I0547.
* CDP-diacylglycerol <=> Phosphatidylglycerophosphate. CDP-diacylglycerol + sn-Glycerol 3-phosphate <=> CMP + Phosphatidylglycerophosphate (R01801, EC 2.7.8.5). Catalysed by CDP-diacylglycerol---glycerol-3-phosphate 3-phosphatidyltransferase: BPC006_I2866.
* D-Glucose 6-phosphate <=> D-Fructose 6-phosphate (R00771, EC 5.3.1.9). Catalysed by glucose-6-phosphate isomerase: BPC006_I2390.
* D-Ornithine <=> 5-Amino-2-oxopentanoic acid. D-Ornithine + 2-Oxo acid <=> 5-Amino-2-oxopentanoic acid + D-Amino acid (R02459, EC 2.6.1.21). Catalysed by D-alanine transaminase: BPC006_I0445.
* Lactosylceramide sulfate <=> Gangliotriaosylceramide-II3 sulfate. Gangliotriaosylceramide-II3 sulfate + H2O <=> Lactosylceramide sulfate + N-Acetyl-D-galactosamine (R12963, EC 3.2.1.52). Catalysed by hexosaminidase: BPC006_I0547.
* Glutathione <=> Cys-Gly. Glutathione + H2O <=> Cys-Gly + L-Glutamate (R00494, EC 3.4.19.13). Catalysed by gamma-glutamyltranspeptidase / glutathione hydrolase: BPC006_I0453, BPC006_I0731, BPC006_II1725.
* Cys-Gly <=> Glycine + L-Cysteine. Cys-Gly + H2O <=> L-Cysteine + Glycine (R00899, EC 3.4.11.1, 3.4.11.2). Catalysed by leucyl aminopeptidase: BPC006_I1012; aminopeptidase N: BPC006_I3018, BPC006_I3693.
* Glutathione <=> (5-L-Glutamyl)-L-amino acid. Glutathione + L-Amino acid <=> Cys-Gly + (5-L-Glutamyl)-L-amino acid (R01262, EC 2.3.2.2). Catalysed by gamma-glutamyltranspeptidase / glutathione hydrolase: BPC006_I0453, BPC006_I0731, BPC006_II1725.
* R-S-Glutathione <=> R-S-Cysteinylglycine. R-S-Glutathione + H2O <=> R-S-Cysteinylglycine + L-Glutamate (R03916, EC 2.3.2.2). Catalysed by gamma-glutamyltranspeptidase / glutathione hydrolase: BPC006_I0453, BPC006_I0731, BPC006_II1725.
* R-S-Cysteinylglycine <=> S-Substituted L-cysteine. R-S-Cysteinylglycine + H2O <=> S-Substituted L-cysteine + Glycine (R04951, EC 3.4.11.1, 3.4.11.2). Catalysed by leucyl aminopeptidase: BPC006_I1012; aminopeptidase N: BPC006_I3018, BPC006_I3693.
* Glutathione <=> 5-Oxoproline + Cys-Gly. Glutathione <=> Cys-Gly + 5-Oxoproline (R11861, EC 4.3.2.7). Catalysed by glutathione-specific gamma-glutamylcyclotransferase: BPC006_I0705.
* L-Fuculose 1-phosphate <=> Glycerone phosphate. L-Fuculose 1-phosphate <=> Glycerone phosphate + (S)-Lactaldehyde (R02262, EC 4.1.2.17). Catalysed by L-fuculose-phosphate aldolase: BPC006_I0997.
* L-Fucono-1,5-lactone <=> L-Fuconate. L-Fucono-1,5-lactone + H2O <=> L-Fuconate (R10689, EC 3.1.1.120). Catalysed by L-fucono-1,5-lactonase: BPC006_II1104.
* Peptide <=> L-Proline. Peptide + H2O <=> L-Proline + Peptide (R00135, EC 3.4.11.5). Catalysed by proline iminopeptidase: BPC006_II0267.
* L-Asparagine <=> L-Aspartate. L-Asparagine + H2O <=> L-Aspartate + Ammonia (R00485, EC 3.5.1.1). Catalysed by L-asparaginase / beta-aspartyl-peptidase: BPC006_II1756.
* L-Asparagine <=> L-Aspartate. ATP + L-Aspartate + L-Glutamine + H2O <=> AMP + Diphosphate + L-Asparagine + L-Glutamate (R00578, EC 6.3.5.4). Catalysed by asparagine synthase (glutamine-hydrolysing): BPC006_I0719, BPC006_II0220, BPC006_II0954.
* ITP <=> IMP. ITP + H2O <=> IMP + Diphosphate (R00720, EC 3.6.1.66). Catalysed by XTP/dITP diphosphohydrolase: BPC006_I3054.
* ITP <=> IDP. ATP + IDP <=> ADP + ITP (R00722, EC 2.7.4.6). Catalysed by nucleoside-diphosphate kinase: BPC006_I2275.
* Ethanol <=> Acetaldehyde. Ethanol + NADP+ <=> Acetaldehyde + NADPH + H+ (R00746, EC 1.1.1.2). Catalysed by alcohol dehydrogenase (NADP+): BPC006_I0173.
* Ethanol <=> Acetaldehyde. Ethanol + NAD+ <=> Acetaldehyde + NADH + H+ (R00754, EC 1.1.1.1). Catalysed by S-(hydroxymethyl)glutathione dehydrogenase / alcohol dehydrogenase: BPC006_I0856; alcohol dehydrogenase, propanol-preferring: BPC006_II2567, BPC006_II2604; alcohol dehydrogenase: BPC006_I2143.
* Mannitol <=> D-Fructose. Mannitol + NAD+ <=> D-Fructose + NADH + H+ (R00868, EC 1.1.1.11). Catalysed by D-arabinitol 4-dehydrogenase: BPC006_I0878.
* ADP-ribose <=> D-Ribose 5-phosphate. ADP-ribose + H2O <=> AMP + D-Ribose 5-phosphate (R01054, EC 3.6.1.13, 3.6.1.-). Catalysed by ADP-ribose diphosphatase: BPC006_I1358.
* Cob(I)alamin <=> Cobamide coenzyme. ATP + Cob(I)alamin <=> Triphosphate + Cobamide coenzyme (R01492, EC 2.5.1.17). Catalysed by cob(I)alamin adenosyltransferase: BPC006_I3378.
* Deoxycytidine <=> dCMP. dCMP + H2O <=> Deoxycytidine + Orthophosphate (R01664, EC 3.1.3.5). Catalysed by 5'/3'-nucleotidase: BPC006_I2283.
* (R)-S-Lactoylglutathione <=> (R)-Lactate. (R)-S-Lactoylglutathione + H2O <=> Glutathione + (R)-Lactate (R01736, EC 3.1.2.6). Catalysed by hydroxyacylglutathione hydrolase: BPC006_I1544.
* 2-Keto-D-gluconic acid <=> D-Gluconic acid. D-Gluconic acid + NADP+ <=> 2-Keto-D-gluconic acid + NADPH + H+ (R01739, EC 1.1.1.215). Catalysed by glyoxylate/hydroxypyruvate/2-ketogluconate reductase: BPC006_I2910.
* Quinate <=> 3-Dehydroquinate. Quinate + NAD+ <=> 3-Dehydroquinate + NADH + H+ (R01872, EC 1.1.1.24). Catalysed by quinate/shikimate dehydrogenase (NAD+): BPC006_II0460.
* Imidazole-4-acetaldehyde <=> Imidazole-4-acetate. Imidazole-4-acetaldehyde + NAD+ + H2O <=> Imidazole-4-acetate + NADH + H+ (R04065, EC 1.2.1.3). Catalysed by aldehyde dehydrogenase (NAD+): BPC006_I1073, BPC006_I2229.
* Nicotinamide-beta-riboside <=> Nicotinamide D-ribonucleotide. Nicotinamide D-ribonucleotide + H2O <=> Nicotinamide-beta-riboside + Orthophosphate (R02323, EC 3.1.3.5). Catalysed by 5'/3'-nucleotidase: BPC006_I2283.
* 2,4-Diketo-3-deoxy-L-fuconate <=> (S)-Lactate. 2,4-Diketo-3-deoxy-L-fuconate + H2O <=> (S)-Lactate + Pyruvate (R10691, EC 3.7.1.26). Catalysed by 2,4-didehydro-3-deoxy-L-rhamnonate hydrolase: BPC006_II1107.
* Deoxyuridine <=> dUMP. dUMP + H2O <=> Deoxyuridine + Orthophosphate (R02102, EC 3.1.3.5). Catalysed by 5'/3'-nucleotidase: BPC006_I2283.
* (R)-Lactaldehyde <=> Methylglyoxal. (R)-Lactaldehyde + NAD+ <=> Methylglyoxal + NADH + H+ (R02527, EC 1.1.1.79). Catalysed by glyoxylate/hydroxypyruvate reductase: BPC006_I0352.
* beta-D-Fructose 6-phosphate <=> alpha-D-Glucose 6-phosphate. alpha-D-Glucose 6-phosphate <=> beta-D-Fructose 6-phosphate (R02740, EC 5.3.1.9). Catalysed by glucose-6-phosphate isomerase: BPC006_I2390.
* UDP-N-acetylmuramoyl-L-alanine <=> UDP-N-acetylmuramoyl-L-alanyl-D-glutamate. ATP + UDP-N-acetylmuramoyl-L-alanine + D-Glutamate <=> ADP + Orthophosphate + UDP-N-acetylmuramoyl-L-alanyl-D-glutamate (R02783, EC 6.3.2.9). Catalysed by UDP-N-acetylmuramoylalanine--D-glutamate ligase: BPC006_I3605.
* UDPMurNAc(oyl-L-Ala-D-gamma-Glu-L-Lys-D-Ala-D-Ala) <=> MurAc(oyl-L-Ala-D-gamma-Glu-L-Lys-D-Ala-D-Ala)-diphospho-undecaprenol. UDPMurNAc(oyl-L-Ala-D-gamma-Glu-L-Lys-D-Ala-D-Ala) + di-trans,poly-cis-Undecaprenyl phosphate <=> UMP + MurAc(oyl-L-Ala-D-gamma-Glu-L-Lys-D-Ala-D-Ala)-diphospho-undecaprenol (R05629, EC 2.7.8.13). Catalysed by phospho-N-acetylmuramoyl-pentapeptide-transferase: BPC006_I3606.
* XTP <=> Xanthosine 5'-phosphate. XTP + H2O <=> Xanthosine 5'-phosphate + Diphosphate (R02720, EC 3.6.1.66). Catalysed by XTP/dITP diphosphohydrolase: BPC006_I3054.
* D-Sorbitol <=> L-Sorbose. D-Sorbitol + FAD <=> FADH2 + L-Sorbose (R02925, EC 1.1.99.21). Catalysed by D-sorbitol/glycerol dehydrogenase (acceptor) large subunit: BPC006_I0862.
* UDP-N-acetylmuramoyl-L-alanine <=> UDP-N-acetylmuramate. ATP + UDP-N-acetylmuramate + L-Alanine <=> ADP + Orthophosphate + UDP-N-acetylmuramoyl-L-alanine (R03193, EC 6.3.2.8). Catalysed by UDP-N-acetylmuramate--alanine ligase: BPC006_I3602.
* 4-Trimethylammoniobutanal <=> 4-Trimethylammoniobutanoate. 4-Trimethylammoniobutanal + NAD+ + H2O <=> 4-Trimethylammoniobutanoate + NADH + H+ (R03283, EC 1.2.1.3). Catalysed by aldehyde dehydrogenase (NAD+): BPC006_I1073, BPC006_I2229.
* 3-Carboxy-cis,cis-muconate <=> 3,4-Dihydroxybenzoate. 3,4-Dihydroxybenzoate + Oxygen <=> 3-Carboxy-cis,cis-muconate (R01631, EC 1.13.11.3). Catalysed by protocatechuate 3,4-dioxygenase, alpha subunit: BPC006_II1746; protocatechuate 3,4-dioxygenase, beta subunit: BPC006_II1745.
* 2-Carboxy-2,5-dihydro-5-oxofuran-2-acetate <=> 2-Oxo-2,3-dihydrofuran-5-acetate. 2-Carboxy-2,5-dihydro-5-oxofuran-2-acetate <=> 2-Oxo-2,3-dihydrofuran-5-acetate + CO2 (R03470, EC 4.1.1.44). Catalysed by 4-carboxymuconolactone decarboxylase: BPC006_I2300, BPC006_II0060, BPC006_II1304, BPC006_II3099.
* 2',3'-Cyclic AMP <=> 3'-AMP. 2',3'-Cyclic AMP + H2O <=> 3'-AMP (R03537, EC 3.1.4.16). Catalysed by 2',3'-cyclic-nucleotide 2'-phosphodiesterase / 3'-nucleotidase: BPC006_I0434.
* 3'-AMP <=> Adenosine. 3'-AMP + H2O <=> Adenosine + Orthophosphate (R01562, EC 3.1.3.6). Catalysed by 2',3'-cyclic-nucleotide 2'-phosphodiesterase / 3'-nucleotidase: BPC006_I0434; 5'/3'-nucleotidase: BPC006_I2283.
* 2',3'-Cyclic UMP <=> 3'-UMP. 2',3'-Cyclic UMP + H2O <=> 3'-UMP (R03538, EC 3.1.4.16). Catalysed by 2',3'-cyclic-nucleotide 2'-phosphodiesterase / 3'-nucleotidase: BPC006_I0434.
* 3'-UMP <=> Uridine. 3'-UMP + H2O <=> Uridine + Orthophosphate (R01877, EC 3.1.3.6). Catalysed by 2',3'-cyclic-nucleotide 2'-phosphodiesterase / 3'-nucleotidase: BPC006_I0434; 5'/3'-nucleotidase: BPC006_I2283.
* Cyanate <=> Carbamate. Cyanate + H+ + HCO3- <=> CO2 + Carbamate (R03546, EC 4.2.1.104). Catalysed by cyanate lyase: BPC006_I3511.
* Carbamate <=> Carbamoyl phosphate. ATP + Carbamate <=> ADP + Carbamoyl phosphate (R01395, EC 2.7.2.2). Catalysed by carbamate kinase: BPC006_I2036.
* D-Allose 6-phosphate <=> D-Allulose 6-phosphate (R09030, EC 5.3.1.6). Catalysed by ribose 5-phosphate isomerase B: BPC006_II0340.
* 2',3'-Cyclic CMP <=> 3'-CMP. 2',3'-Cyclic CMP + H2O <=> 3'-CMP (R03929, EC 3.1.4.16). Catalysed by 2',3'-cyclic-nucleotide 2'-phosphodiesterase / 3'-nucleotidase: BPC006_I0434.
* 3'-CMP <=> Cytidine. 3'-CMP + H2O <=> Cytidine + Orthophosphate (R02370, EC 3.1.3.6). Catalysed by 2',3'-cyclic-nucleotide 2'-phosphodiesterase / 3'-nucleotidase: BPC006_I0434; 5'/3'-nucleotidase: BPC006_I2283.
* 3-Hydroxyisovaleryl-CoA <=> 3-Methylcrotonyl-CoA. 3-Hydroxyisovaleryl-CoA <=> 3-Methylcrotonyl-CoA + H2O (R04137, EC 4.2.1.17). Catalysed by enoyl-CoA hydratase: BPC006_I3625; 3-hydroxyacyl-CoA dehydrogenase / enoyl-CoA hydratase / 3-hydroxybutyryl-CoA epimerase: BPC006_I0072.
* Globoside <=> alpha-D-Galactosyl-(1->4)-beta-D-galactosyl-(1->4)-beta-D-glucosyl-(1<->1)-ceramide. alpha-D-Galactosyl-(1->4)-beta-D-galactosyl-(1->4)-beta-D-glucosyl-(1<->1)-ceramide + N-Acetyl-D-galactosamine <=> Globoside + H2O (R04184, EC 3.2.1.52). Catalysed by hexosaminidase: BPC006_I0547.
* (2S,3S)-3-Hydroxy-2-methylbutanoyl-CoA <=> 2-Methylacetoacetyl-CoA. (2S,3S)-3-Hydroxy-2-methylbutanoyl-CoA + NAD+ <=> 2-Methylacetoacetyl-CoA + NADH + H+ (R04203, EC 1.1.1.35). Catalysed by 3-hydroxyacyl-CoA dehydrogenase / enoyl-CoA hydratase / 3-hydroxybutyryl-CoA epimerase: BPC006_I0072.
* (2S,3S)-3-Hydroxy-2-methylbutanoyl-CoA <=> 2-Methylbut-2-enoyl-CoA. (2S,3S)-3-Hydroxy-2-methylbutanoyl-CoA <=> 2-Methylbut-2-enoyl-CoA + H2O (R04204, EC 4.2.1.17). Catalysed by enoyl-CoA hydratase: BPC006_I3625; 3-hydroxyacyl-CoA dehydrogenase / enoyl-CoA hydratase / 3-hydroxybutyryl-CoA epimerase: BPC006_I0072.
* 2-Methylbut-2-enoyl-CoA <=> (S)-2-Methylbutanoyl-CoA. (S)-2-Methylbutanoyl-CoA + Acceptor <=> 2-Methylbut-2-enoyl-CoA + Reduced acceptor (R03172, EC 1.3.8.7). Catalysed by acyl-CoA dehydrogenase: BPC006_I0527, BPC006_I0643, BPC006_I1366, BPC006_II2479, BPC006_II2736.
* O-1-Alk-1-enyl-2-acyl-sn-glycero-3-phosphoethanolamine <=> 1-Alkenyl-2-acylglycerol. O-1-Alk-1-enyl-2-acyl-sn-glycero-3-phosphoethanolamine + H2O <=> 1-Alkenyl-2-acylglycerol + Ethanolamine phosphate (R07381, EC 3.1.4.3). Catalysed by phospholipase C: BPC006_I1863, BPC006_I2843, BPC006_II0094, BPC006_II1763.
* N-Acetyl-D-galactosaminyl-(N-acetylneuraminyl)-D-galactosyl-D-glucosylceramide <=> GM3. N-Acetyl-D-galactosaminyl-(N-acetylneuraminyl)-D-galactosyl-D-glucosylceramide + H2O <=> GM3 + N-Acetyl-D-galactosamine (R04586, EC 3.2.1.52). Catalysed by hexosaminidase: BPC006_I0547.
* Phenylpropanoate <=> cis-3-(Carboxy-ethyl)-3,5-cyclo-hexadiene-1,2-diol. Phenylpropanoate + Oxygen + NADH + H+ <=> cis-3-(Carboxy-ethyl)-3,5-cyclo-hexadiene-1,2-diol + NAD+ (R06782, EC 1.14.12.19). Catalysed by 3-phenylpropionate/trans-cinnamate dioxygenase ferredoxin reductase component: BPC006_II1260.
* 5-Hydroxyindoleacetaldehyde <=> 5-Hydroxyindoleacetate. 5-Hydroxyindoleacetaldehyde + NAD+ + H2O <=> 5-Hydroxyindoleacetate + H+ + NADH (R04903, EC 1.2.1.3). Catalysed by aldehyde dehydrogenase (NAD+): BPC006_I1073, BPC006_I2229.
* Selenohomocysteine <=> L-Selenomethionine. Selenohomocysteine + 5-Methyltetrahydropteroyltri-L-glutamate <=> L-Selenomethionine + Tetrahydropteroyltri-L-glutamate (R09365, EC 2.1.1.13). Catalysed by 5-methyltetrahydrofolate--homocysteine methyltransferase: BPC006_I0419, BPC006_I0420.
* GA2 <=> Lactosylceramide. GA2 + H2O <=> Lactosylceramide + N-Acetyl-D-galactosamine (R03492, EC 3.2.1.52). Catalysed by hexosaminidase: BPC006_I0547.
* 2',3'-Cyclic GMP <=> Guanosine 3'-phosphate. 2',3'-Cyclic GMP + H2O <=> Guanosine 3'-phosphate (R05135, EC 3.1.4.16). Catalysed by 2',3'-cyclic-nucleotide 2'-phosphodiesterase / 3'-nucleotidase: BPC006_I0434.
* Guanosine 3'-phosphate <=> Guanosine. Guanosine 3'-phosphate + H2O <=> Guanosine + Orthophosphate (R02148, EC 3.1.3.6). Catalysed by 2',3'-cyclic-nucleotide 2'-phosphodiesterase / 3'-nucleotidase: BPC006_I0434; 5'/3'-nucleotidase: BPC006_I2283.
* trans-3-Chloroacrylic acid <=> trans-3-Chloroallyl aldehyde. trans-3-Chloroallyl aldehyde + H2O <=> trans-3-Chloroacrylic acid + 2 H+ (R05237, EC 1.2.1.3). Catalysed by aldehyde dehydrogenase (NAD+): BPC006_I1073, BPC006_I2229.
* trans-3-Chloroallyl aldehyde <=> trans-3-Chloro-2-propene-1-ol. trans-3-Chloro-2-propene-1-ol + NAD+ <=> trans-3-Chloroallyl aldehyde + NADH + H+ (R05233, EC 1.1.1.1). Catalysed by S-(hydroxymethyl)glutathione dehydrogenase / alcohol dehydrogenase: BPC006_I0856; alcohol dehydrogenase, propanol-preferring: BPC006_II2567, BPC006_II2604; alcohol dehydrogenase: BPC006_I2143.
* cis-3-Chloroacrylic acid <=> cis-3-Chloroallyl aldehyde. cis-3-Chloroallyl aldehyde + H2O <=> cis-3-Chloroacrylic acid + 2 H+ (R05238, EC 1.2.1.3). Catalysed by aldehyde dehydrogenase (NAD+): BPC006_I1073, BPC006_I2229.
* cis-3-Chloroallyl aldehyde <=> cis-3-Chloro-2-propene-1-ol. cis-3-Chloro-2-propene-1-ol + NAD+ <=> cis-3-Chloroallyl aldehyde + NADH + H+ (R05234, EC 1.1.1.1). Catalysed by S-(hydroxymethyl)glutathione dehydrogenase / alcohol dehydrogenase: BPC006_I0856; alcohol dehydrogenase, propanol-preferring: BPC006_II2567, BPC006_II2604; alcohol dehydrogenase: BPC006_I2143.
* Chloroacetic acid <=> Chloroacetaldehyde. Chloroacetaldehyde + NAD+ + H2O <=> Chloroacetic acid + NADH + H+ (R05286, EC 1.2.1.3). Catalysed by aldehyde dehydrogenase (NAD+): BPC006_I1073, BPC006_I2229.
* Chloroacetic acid <=> Glycolate. Chloroacetic acid + H2O <=> Glycolate + Hydrochloric acid (R05287, EC 3.8.1.2). Catalysed by 2-haloacid dehalogenase: BPC006_I2574.
* cis-2-Chloro-4-carboxymethylenebut-2-en-1,4-olide <=> 2-Chloromaleylacetate. cis-2-Chloro-4-carboxymethylenebut-2-en-1,4-olide + H2O <=> 2-Chloromaleylacetate (R05511, EC 3.1.1.45). Catalysed by carboxymethylenebutenolidase: BPC006_I3955, BPC006_II2366.
* D-Arabitol <=> D-Xylulose. D-Arabitol + NAD+ <=> D-Xylulose + NADH + H+ (R05604, EC 1.1.1.11). Catalysed by D-arabinitol 4-dehydrogenase: BPC006_I0878.
* 4-Fluorocatechol <=> 3-Fluoro-cis,cis-muconate. 4-Fluorocatechol + Oxygen <=> 3-Fluoro-cis,cis-muconate (R08115, EC 1.13.11.1). Catalysed by catechol 1,2-dioxygenase: BPC006_II2529.
* 4-Fluoromuconolactone <=> 2-Maleylacetate. 4-Fluoromuconolactone + H2O <=> 2-Maleylacetate + Hydrofluoric acid (R08121, EC 3.1.1.45). Catalysed by carboxymethylenebutenolidase: BPC006_I3955, BPC006_II2366.
* 1D-chiro-Inositol <=> 1-Keto-D-chiro-inositol. 1D-chiro-Inositol + NAD+ <=> 1-Keto-D-chiro-inositol + NADH + H+ (R09951, EC 1.1.1.369). Catalysed by myo-inositol 2-dehydrogenase / D-chiro-inositol 1-dehydrogenase: BPC006_I1728, BPC006_I1729.
* Linamarin <=> Acetone cyanohydrin. Linamarin + H2O <=> Acetone cyanohydrin + beta-D-Glucose (R10040, EC 3.2.1.21). Catalysed by beta-glucosidase: BPC006_II2223.
* 2-Dehydro-3-deoxy-L-fuconate <=> 2,4-Diketo-3-deoxy-L-fuconate. 2-Dehydro-3-deoxy-L-fuconate + NAD+ <=> 2,4-Diketo-3-deoxy-L-fuconate + NADH + H+ (R10690, EC 1.1.1.434). Catalysed by 2-dehydro-3-deoxy-L-fuconate 4-dehydrogenase: BPC006_II1106.
* L-Allothreonine <=> L-2-Amino-3-oxobutanoic acid. L-Allothreonine + NADP+ <=> L-2-Amino-3-oxobutanoic acid + NADPH + H+ (R10851, EC 1.1.1.381). Catalysed by 3-hydroxy acid dehydrogenase / malonic semialdehyde reductase: BPC006_I3281.
* (S)-2-Aminobutanoate <=> 2-Oxobutanoate. (S)-2-Aminobutanoate + 2-Oxoglutarate <=> 2-Oxobutanoate + L-Glutamate (R10991, EC 2.6.1.42). Catalysed by branched-chain amino acid aminotransferase: BPC006_I0824, BPC006_II2421.
* (S)-2-Aminobutanoate <=> gamma-L-Glutamyl-L-2-aminobutyrate. ATP + L-Glutamate + (S)-2-Aminobutanoate <=> ADP + Orthophosphate + gamma-L-Glutamyl-L-2-aminobutyrate (R10993, EC 6.3.2.2). Catalysed by glutamate---cysteine ligase: BPC006_I0120, BPC006_I0474.
* H. pylori KDO2-lipid IVA <=> Stearoyl-KDO2-lipid IVA. Octadecanoyl-[acyl-carrier protein] + H. pylori KDO2-lipid IVA <=> Stearoyl-KDO2-lipid IVA + Acyl-carrier protein (R12193, EC 2.3.1.-). Catalysed by Kdo2-lipid IVA lauroyltransferase/acyltransferase: BPC006_I0195.
* Daidzin <=> Daidzein. Daidzin + H2O <=> Daidzein + beta-D-Glucose (R13051, EC 3.2.1.21). Catalysed by beta-glucosidase: BPC006_II2223.
* beta-L-Fucopyranose <=> L-Fucono-1,5-lactone. beta-L-Fucopyranose + NADP+ <=> L-Fucono-1,5-lactone + NADPH + H+ (R13105, EC 1.1.1.435). Catalysed by L-fucose dehydrogenase: BPC006_II1109.
* Acyl-[acyl-carrier protein] + Malonyl-[acyl-carrier protein] <=> 3-Oxoacyl-[acyl-carrier protein] + CO2 + Acyl-carrier protein (R02768, EC 2.3.1.179). Catalysed by 3-oxoacyl-[acyl-carrier-protein] synthase II: BPC006_I2887.

Other genes on the map:
* BPC006_I3761: ubiquinol-cytochrome c reductase, iron-sulfur subunit [K00411; EC 7.1.1.8]
* BPC006_I3760: ubiquinol-cytochrome c reductase, cytochrome b [K00412]
* BPC006_I3759: ubiquinol-cytochrome c reductase, cytochrome c1 [K00413]
* BPC006_I0550: cyd operon protein YbgT [K00424; EC 7.1.1.7]
* BPC006_I2180: cyd operon protein YbgT [K00424; EC 7.1.1.7]
* BPC006_II2610: F0F1 ATP synthase subunit A [K02108]
* BPC006_I4076: F0F1 ATP synthase subunit epsilon [K02114]
* BPC006_II2606: putative ATP synthase F1, gamma subunit [K02115]
* BPC006_I0494: cytochrome c oxidase, subunit I [K02274; EC 7.1.1.9]
* BPC006_II0113: cytochrome c oxidase, subunit I [K02274; EC 7.1.1.9]
* BPC006_I0493: cytochrome c oxidase, subunit II [K02275; EC 7.1.1.9]
* BPC006_I2812: ubiquinol oxidase, subunit III [K02299]
* BPC006_II1653: penicillin-binding protein [K03587; EC 3.4.16.4]
* BPC006_I3543: monofunctional biosynthetic peptidoglycan transglycosylase [K03814; EC 2.4.99.28]
* BPC006_I3815: 1A family penicillin-binding protein [K05366; EC 2.4.99.28, 3.4.16.4]
* BPC006_I0444: D-alanyl-D-alanine carboxypeptidase [K07258; EC 3.4.16.4]
* BPC006_II1652: D-alanyl-D-alanine carboxypeptidase family protein [K07258; EC 3.4.16.4]
* BPC006_I0840: D-alanyl-D-alanine carboxypeptidase/D-alanyl-D-alanine-endopeptidase [K07259; EC 3.4.16.4, 3.4.21.-]
* BPC006_I1015: cytochrome c family protein [K08738]
* BPC006_I3938: cytochrome c family protein [K08738]
* BPC006_II0703: metallo-beta-lactamase family protein [K20257; EC 3.1.2.32]

Modules complete in this genome:
* Valine/isoleucine biosynthesis, pyruvate => valine / 2-oxobutanoate => isoleucine (M00019)
* Serine biosynthesis, glycerate-3P => serine (M00020)
* Shikimate pathway, phosphoenolpyruvate + erythrose-4P => chorismate (M00022)
* Tryptophan biosynthesis, chorismate => tryptophan (M00023)
* Phenylalanine biosynthesis, chorismate => phenylpyruvate => phenylalanine (M00024)
* Histidine biosynthesis, PRPP => histidine (M00026)
* Ornithine biosynthesis, glutamate => ornithine (M00028)
* De novo purine biosynthesis, PRPP + glutamine => IMP (M00048)
* Adenine ribonucleotide biosynthesis, IMP => ADP,ATP (M00049)
* Guanine ribonucleotide biosynthesis, IMP => GDP,GTP (M00050)
* Deoxyribonucleotide biosynthesis, ADP/GDP/CDP/UDP => dATP/dGTP/dCTP/dUTP (M00053)
* Leucine degradation, leucine => acetoacetate + acetyl-CoA (M00036)
* beta-Oxidation, acyl-CoA synthesis (M00086)
* CMP-KDO biosynthesis, ribulose-5P => CMP-KDO (M00063)
* ADP-LDmanHep biosynthesis, sedoheptulose-7P => ADP-LDmanHep (M00064)
* Cytochrome bd ubiquinol oxidase (M00153)
* Tyrosine degradation, tyrosine => homogentisate (M00044)
* Histidine degradation, histidine => N-formiminoglutamate => glutamate (M00045)
* NADH:quinone oxidoreductase, prokaryotes (M00144)
* Succinate dehydrogenase, prokaryotes (M00149)
* Citrate cycle, first carbon oxidation, oxaloacetate => 2-oxoglutarate (M00010)
* Citrate cycle, second carbon oxidation, 2-oxoglutarate => oxaloacetate (M00011)
* Glyoxylate cycle (M00012)
* Glycolysis, core module involving three-carbon compounds (M00002)
* Gluconeogenesis, oxaloacetate => fructose-6P (M00003)
* PRPP biosynthesis, ribose-5P => PRPP (M00005)
* Glycolysis (Embden-Meyerhof pathway), glucose => pyruvate (M00001)
* Ubiquinone biosynthesis, prokaryotes, chorismate (+ polyprenyl-PP) => ubiquinol (M00117)
* Pantothenate biosynthesis, valine/L-aspartate => pantothenate (M00119)
* Pentose phosphate pathway, non-oxidative phase, fructose-6P => ribose-5P (M00007)
* Entner-Doudoroff pathway, glucose-6P => glyceraldehyde-3P + pyruvate (M00008)
* Lysine biosynthesis, succinyl-DAP pathway, aspartate => lysine (M00016)
* Coenzyme A biosynthesis, pantothenate => CoA (M00120)
* Heme biosynthesis, plants and bacteria, glutamate => heme (M00121)
* Cobalamin biosynthesis, cobyrinate a,c-diamide => cobalamin (M00122)
* Biotin biosynthesis, pimeloyl-ACP/CoA => biotin (M00123)
* Assimilatory sulfate reduction, sulfate => H2S (M00176)
* Cytochrome bc1 complex respiratory unit (M00151)
* Cytochrome c oxidase, prokaryotes (M00155)
* UDP-Glc biosynthesis, Glc => UDP-Glc (M00549)
* Galactonate degradation, De Ley-Doudoroff pathway, galactonate => glycerate-3P (M00552)
* Dissimilatory nitrate reduction, nitrate => ammonia (M00530)
* Catechol ortho-cleavage, catechol => 3-oxoadipate (M00568)
* Isoleucine biosynthesis, threonine => 2-oxobutanoate => isoleucine (M00570)
* F-type ATPase, prokaryotes and chloroplasts (M00157)
* Phosphate acetyltransferase-acetate kinase pathway, acetyl-CoA => acetate (M00579)
* Leucine biosynthesis, 2-oxoisovalerate => 2-oxoisocaproate (M00432)
* Fatty acid biosynthesis, elongation (M00083)
* CAM (Crassulacean acid metabolism), dark (M00168)
* beta-Oxidation (M00087)
* Arginine biosynthesis, ornithine => arginine (M00844)
* dTDP-L-Rha biosynthesis, Glc-1P => dTDP-L-Rha (M00793)
* Arginine succinyltransferase pathway, arginine => glutamate (M00879)
* Lipoic acid biosynthesis, plants and bacteria, octanoyl-ACP => dihydrolipoyl-E2/H (M00881)
* Pyrimidine deoxyribonucleotide biosynthesis, UDP => dTTP (M00938)
* Betaine degradation, bacteria, betaine => pyruvate (M00975)
* Guanine ribonucleotide degradation, GMP => Urate (M00959)
* UDP-GlcNAc biosynthesis, prokaryotes, Fru-6P => UDP-GlcNAc (M00909)
* Adenine ribonucleotide degradation, AMP => Urate (M00958)
* UDP-MurNAc biosynthesis, Fru-6P => UDP-MurNAc (M00995)
* PreQ1 biosynthesis, GTP => 7-Aminomethyl-7-deazaguanine (M00988)
* UDP-MurNAc biosynthesis, anhMurNAc => UDP-MurNAc (M00996)
* Methylcitrate cycle (M00982)
* GDP-Man biosynthesis, Fru-6P => GDP-Man (M01000)
* GDP-D-Rha biosynthesis, GDP-Man => GDP-D-Rha (M01018)
* GDP-6-deoxy-Tal biosynthesis, GDP-Man => GDP-6-deoxy-Tal (M01019)
